# De Novo Triacylglycerol Biosynthesis TG(14:1(9Z)/20:5(5Z,8Z,11Z,14Z,17Z)/22:5(4Z,7Z,10Z,13Z,16Z)) (SMP0064694, PW065704)

Organism: Mus musculus
Category: Metabolic

## Summary
A triglyceride (TG, triacylglycerol, TAG, or triacylglyceride) is an ester derived from glycerol and three fatty acids. Triglycerides are the main constituents of body fat in humans and other animals, as well as vegetable fat. They are also present in the blood to enable the bidirectional transference of adipose fat and blood glucose from the liver, and are a major component of human skin oils (Wikipedia). De novo biosynthesis of triglycerides is also known as the phosphatidic acid pathway, and it is mainly associated with the liver and adipose tissue. All membrane-localized enzymes are coloured dark green in the image. First, dihydroxyacetone phosphate (or glycerone phosphate) from glycolysis is used by the cytosolic enzyme glycerol-3-phosphate dehydrogenase [NAD(+)] to synthesize sn-glycerol 3-phosphate. Second, the mitochondrial outer membrane enzyme glycerol-3-phosphate acyltransferase esterifies an acyl-group to the sn-1 position of sn-glycerol 3-phosphate to form 1-acyl-sn-glycerol 3-phosphate (lysophosphatidic acid or LPA). The next three steps are localized to the endoplasmic reticulum membrane. The enzyme 1-acyl-sn-glycerol-3-phosphate acyltransferase converts LPA into phosphatidic acid (1,2-diacyl-sn-glycerol 3-phosphate) by esterifying an acyl-group to the sn-2 position of the glycerol backbone. Next, magnesium-dependent phosphatidate phosphatase catalyzes the conversion of phosphatidic acid into diacylglycerol. Last, the enzyme diacylglycerol O-acyltransferase synthesizes triacylglycerol from diacylglycerol and a fatty acyl-CoA.

## Steps
1. NADH + Dihydroxyacetone phosphate + Hydrogen Ion => NAD + Glycerol 3-phosphate; enzyme: Glycerol-3-phosphate dehydrogenase [NAD(+)], cytoplasmic (Gpd1)
2. Myristoleoyl-CoA + Glycerol 3-phosphate => Coenzyme A + LPA(14:1(9Z)/0:0); enzyme: Glycerol-3-phosphate acyltransferase 1, mitochondrial (Gpam)
3. Transport: LPA(14:1(9Z)/0:0) [Mitochondrial Outer Membrane] => LPA(14:1(9Z)/0:0) [Endoplasmic Reticulum Membrane]
4. Eicosapentaenoyl-CoA + LPA(14:1(9Z)/0:0) => Coenzyme A + PA(14:1(9Z)/20:5(5Z,8Z,11Z,14Z,17Z)); enzyme: 1-acyl-sn-glycerol-3-phosphate acyltransferase beta (Agpat2)
5. PA(14:1(9Z)/20:5(5Z,8Z,11Z,14Z,17Z)) + Water => Phosphate + DG(14:1(9Z)/20:5(5Z,8Z,11Z,14Z,17Z)/0:0); enzyme: Phosphatidate phosphatase LPIN1 (Lpin1)
6. Osbondoyl-CoA + DG(14:1(9Z)/20:5(5Z,8Z,11Z,14Z,17Z)/0:0) => TG(14:1(9Z)/20:5(5Z,8Z,11Z,14Z,17Z)/22:5(4Z,7Z,10Z,13Z,16Z)) + Coenzyme A; enzyme: Diacylglycerol O-acyltransferase 1 (Dgat1)

## Linked pathways
Glycolysis via Dihydroxyacetone phosphate

## Proteins
Diacylglycerol O-acyltransferase 1 (Dgat1, Q9Z2A7); Glycerol-3-phosphate acyltransferase 1, mitochondrial (Gpam, Q61586); Phosphatidate phosphatase LPIN1 (Lpin1, Q91ZP3); 1-acyl-sn-glycerol-3-phosphate acyltransferase beta (Agpat2, Q8K3K7); Glycerol-3-phosphate dehydrogenase [NAD(+)], cytoplasmic (Gpd1, P13707)

## Metabolites
Coenzyme A; DG(14:1(9Z)/20:5(5Z,8Z,11Z,14Z,17Z)/0:0); Dihydroxyacetone phosphate; Eicosapentaenoyl-CoA; Glycerol 3-phosphate; Hydrogen Ion; LPA(14:1(9Z)/0:0); Myristoleoyl-CoA; NAD; NADH; Osbondoyl-CoA; PA(14:1(9Z)/20:5(5Z,8Z,11Z,14Z,17Z)); Phosphate; TG(14:1(9Z)/20:5(5Z,8Z,11Z,14Z,17Z)/22:5(4Z,7Z,10Z,13Z,16Z)); Water